Cardiolipin Biosynthesis CL(14:0/a-17:0/i-24:0/i-24:0) (PW204596)

Organism: Homo sapiens
Category: Metabolic

Description:
Cardiolipin (CL) is an important component of the inner mitochondrial membrane where it constitutes about 20% of the total lipid composition. It is essential for the optimal function of numerous enzymes that are involved in mitochondrial energy metabolism (Wikipedia). Cardiolipin biosynthesis occurs mainly in the mitochondria, but there also exists an alternative synthesis route for CDP-diacylglycerol that takes place in the endoplasmic reticulum. This second route may supplement this pathway. All membrane-localized enzymes are coloured dark green in the image. First, dihydroxyacetone phosphate (or glycerone phosphate) from glycolysis is used by the cytosolic enzyme glycerol-3-phosphate dehydrogenase [NAD(+)] to synthesize sn-glycerol 3-phosphate. Second, the mitochondrial outer membrane enzyme glycerol-3-phosphate acyltransferase esterifies an acyl-group to the sn-1 position of sn-glycerol 3-phosphate to form 1-acyl-sn-glycerol 3-phosphate (lysophosphatidic acid or LPA). Third, the enzyme 1-acyl-sn-glycerol-3-phosphate acyltransferase converts LPA into phosphatidic acid (PA or 1,2-diacyl-sn-glycerol 3-phosphate) by esterifying an acyl-group to the sn-2 position of the glycerol backbone. PA is then transferred to the inner mitochondrial membrane to continue cardiolipin synthesis. Fourth, magnesium-dependent phosphatidate cytidylyltransferase catalyzes the conversion of PA into CDP-diacylglycerol. Fifth, CDP-diacylglycerol--glycerol-3-phosphate 3-phosphatidyltransferase synthesizes phosphatidylglycerophosphate (PGP). Sixth, phosphatidylglycerophosphatase and protein-tyrosine phosphatase dephosphorylates PGP to form phosphatidylglycerol (PG). Last, cardiolipin synthase catalyzes the synthesis of cardiolipin by transferring a phosphatidyl group from a second CDP-diacylglycerol to PG. It requires a divalent metal cation cofactor.

Reactions among these elements:
1. Dihydroxyacetone phosphate + NADH => Glycerol 3-phosphate + NAD; catalyst: Glycerol-3-phosphate dehydrogenase [NAD(+)], cytoplasmic (GPD1)
2. Tetradecanoyl-CoA  + Glycerol 3-phosphate => Coenzyme A + LysoPA(14:0/0:0); catalyst: Glycerol-3-phosphate acyltransferase (GPAM), glycerol-3-phosphate acyltransferase

Proteins:
Glycerol-3-phosphate dehydrogenase [NAD(+)], cytoplasmic (GPD1, P21695); 1-Acyl-sn-glycerol-3-phosphate acyltransferase epsilon (AGPAT5, Q9NUQ2); Phosphatidate cytidylyltransferase 2 (CDS2, O95674); CDP-diacylglycerol--glycerol-3-phosphate 3-phosphatidyltransferase, mitochondrial (PGS1, Q32NB8); Phosphatidylglycerophosphatase and protein-tyrosine phosphatase 1 (PTPMT1, Q8WUK0); Cardiolipin synthase (CRLS1, Q9UJA2); Glycerol-3-phosphate acyltransferase

Genes in the diagram:
GPAM

Metabolites:
Anteisoheptadecanoyl-CoA; CDP-DG(i-24:0/i-24:0); Coenzyme A; Cytidine monophosphate; Cytidine triphosphate; Dihydroxyacetone phosphate; Glycerol 3-phosphate; Hydrogen Ion; LysoPA(14:0/0:0); NAD; NADH; PG(16:0/16:0); Phosphate; Pyrophosphate; Tetradecanoyl-CoA ; Water

References:
PMID 16678169, PMID 21173190, PMID 22409430, PMID 16460752